Path2Models BMID000000141376: Naphthalene degradation
Organism: Phenylobacterium zucineum (strain HLK1)
2 reactions and 3 genes.
The model assigns no subsystems; reactions are grouped by the KEGG pathway of their KEGG reaction, so a group may be only a fragment of its pathway. Arrows are two-way because the pipeline did not curate directions.

reaction | equation | compartment | EC | gene rule | PMID
1-hydroxymethylnaphthalene:NAD+ oxidoreductase | H(+) + NADH(2-) + 1-naphthaldehyde <-> (1-naphthyl)methanol + NAD(+) | intracellular | 1.1.1.1 | PHZ_c0845 or PHZ_c2025 or PHZ_c2794 | -
(2-naphthyl)methanol:NAD+ oxidoreductase | H(+) + NADH(2-) + 2-naphthaldehyde <-> (2-naphthyl)methanol + NAD(+) | intracellular | 1.1.1.1, 1.1.1.90 | PHZ_c0845 or PHZ_c2025 or PHZ_c2794 | -

Genes: PHZ_c0845, PHZ_c2025, PHZ_c2794